One subsystem of HOT1A3_NCBI_EC_numbers_nogap_model_SEED_model (wosnat/HOT1A3-model), a genome-scale metabolic model of an organism or community that the file does not name: 19 reactions and 19 genes.
The model file names no subsystems; reactions are grouped by the subsystem or pathway that their identifiers have in BiGG, VMH, KEGG or MetaCyc, so a group may be only a fragment of its pathway.

- H2O + NAD + Betaine aldehyde -> NADH + 2 H+ + BET in the cytosol_0. p-cumic alcohol:NAD+ oxidoreductase (EC 1.2.1.8), encoded by ACZ81_RS14055.
- ATP + L-Aspartate <-> ADP + 4-Phospho-L-aspartate in the cytosol_0. ATP:L-aspartate 4-phosphotransferase (EC 2.7.2.4), encoded by ACZ81_RS03465 or ACZ81_RS15065.
- NADPH + H+ + 4-Phospho-L-aspartate -> NADP + Phosphate + L-Aspartate4-semialdehyde in the cytosol_0. L-Aspartate-4-semialdehyde:NADP+ oxidoreductase (phosphorylating) (EC 1.2.1.11), encoded by ACZ81_RS12305 or ACZ81_RS06525.
- NAD + L-Homoserine <-> NADH + H+ + L-Aspartate4-semialdehyde in the cytosol_0. L-Homoserine:NAD+ oxidoreductase (EC 1.1.1.3), encoded by ACZ81_RS15065.
- NADP + L-Homoserine <-> NADPH + H+ + L-Aspartate4-semialdehyde in the cytosol_0. L-Homoserine:NADP+ oxidoreductase (EC 1.1.1.3), encoded by ACZ81_RS15065.
- H2O + NADP + Betaine aldehyde -> NADPH + 2 H+ + BET in the cytosol_0. p-Cumic alcohol:NADP+ oxidoreductase (EC 1.2.1.8), encoded by ACZ81_RS14055.
- ATP + L-Homoserine -> ADP + H+ + O-Phospho-L-homoserine in the cytosol_0. ATP:L-homoserine O-phosphotransferase (EC 2.7.1.39), encoded by ACZ81_RS15060.
- H2O + O-Phospho-L-homoserine -> Phosphate + L-Threonine in the cytosol_0. O phospho L homoserine phosphate lyase adding waterL threonine forming (EC 4.2.3.1, 4.2.99.2), encoded by ACZ81_RS15055.
- L-Threonine -> NH3 + 2-Oxobutyrate in the cytosol_0. L threonine ammonia lyase 2 oxobutanoate forming (EC 4.3.1.19), encoded by ACZ81_RS19595.
- NAD + L-Threonine <-> NADH + H+ + L-2-Amino-acetoacetate in the cytosol_0. L-Threonine:NAD+ oxidoreductase (EC 1.1.1.103), encoded by ACZ81_RS00315.
- H2O + phosphoserine -> Phosphate + L-Serine in the cytosol_0. O phospho L serine phosphohydrolase (EC 3.1.3.3), encoded by ACZ81_RS13080.
- L-Serine -> NH3 + Pyruvate in the cytosol_0. L-serine ammonia-lyase (EC 4.2.1.13, 4.3.1.17, 4.3.1.19), encoded by ACZ81_RS19595 or ACZ81_RS10115.
- L-Serine + Indoleglycerol phosphate -> H2O + L-Tryptophan + Glyceraldehyde3-phosphate in the cytosol_0. L serine hydro lyase adding 1 C indol 3 ylglycerol 3 phosphate L tryptophan and glyceraldehyde 3 phosphate forming (EC 4.2.1.20), encoded by ACZ81_RS06890 or ACZ81_RS06895.
- NAD + 3-Phosphoglycerate <-> NADH + H+ + 3-Phosphonooxypyruvate in the cytosol_0. 3-Phospho-D-glycerate:NAD+ 2-oxidoreductase (EC 1.1.1.95), encoded by ACZ81_RS14595.
- 2-Oxoglutarate + phosphoserine <-> L-Glutamate + 3-Phosphonooxypyruvate in the cytosol_0. 3-Phosphoserine:2-oxoglutarate aminotransferase (EC 2.6.1.52), encoded by ACZ81_RS10685.
- Acetyl-CoA + Glycine -> CoA + L-2-Amino-acetoacetate in the cytosol_0. Acetyl CoA glycine C acetyltransferase (EC 2.3.1.29), encoded by ACZ81_RS00310.
- NAD + Dihydrolipolprotein <-> NADH + H+ + Lipoylprotein in the cytosol_0. dihydrolipoylprotein:NAD+ oxidoreductase (EC 1.8.1.4), encoded by ACZ81_RS14645.
- Glycine + H+ + Lipoylprotein -> CO2 + S-Aminomethyldihydrolipoylprotein in the cytosol_0. glycine lipoylprotein oxidoreductase decarboxylating and acceptor aminomethylating (EC 1.4.4.2), encoded by ACZ81_RS14460.
- Tetrahydrofolate + S-Aminomethyldihydrolipoylprotein -> NH3 + 5-10-Methylenetetrahydrofolate + Dihydrolipolprotein in the cytosol_0. S aminomethyldihydrolipoylprotein 6S tetrahydrofolate aminomethyltransferase ammonia forming (EC 2.1.2.10), encoded by ACZ81_RS14470.

Genes: ACZ81_RS14645, ACZ81_RS14055, ACZ81_RS19595, ACZ81_RS10115, ACZ81_RS03465, ACZ81_RS15065, ACZ81_RS12305, ACZ81_RS06525, ACZ81_RS15060, ACZ81_RS13080, ACZ81_RS15055, ACZ81_RS14460, ACZ81_RS14595, ACZ81_RS14470, ACZ81_RS00315, ACZ81_RS06890, ACZ81_RS06895, ACZ81_RS00310, ACZ81_RS10685

Subsystem: Glycine, serine and threonine metabolism